Cell wall biosynthesis in Pseudomonas fluorescens A506
Subsystem of AGORA2 Pseudomonas fluorescens A506, a genome-scale metabolic model of Pseudomonas fluorescens A506, version 2.01. It holds 23 reactions and 22 genes.
Reactions are grouped by the subsystem they have in other AGORA2 strains.

1. Ethanolamine ammonia-lyase (ETHAAL), EC 4.3.1.7
   Ethanolamine → Acetaldehyde + Ammonium  (cytoplasm)
   Genes: PFLA506_RS23415 or PFLA506_RS23420

2. glucosamine-1-phosphate N-acetyltransferase (G1PACT), EC 2.3.1.157
   Acetyl-CoA + D-Glucosamine 1-phosphate → N-Acetyl-D-glucosamine 1-phosphate + Coenzyme A + proton  (cytoplasm)
   Genes: PFLA506_RS26795 and PFLA506_RS26795

3. glutamine synthetase (uaaAgld) (GLNSP1), EC 6.3.1.2
   ATP + Ammonium + Undecaprenyl-diphospho-N-acetylmuramoyl-(N-acetylglucosamine)-L-alanyl-D-glutamyl-L-lysyl-D-alanyl-D-alanine → ADP + proton + hydrogenphosphate + Undecaprenyl-diphospho-N-acetylmuramoyl-(N-acetylglucosamine)-L-alanyl-D-glutaminyl-L-lysyl-D-alanyl-D-alanine  (cytoplasm)
   Genes: PFLA506_RS01640

4. Hexadecanoyl(palmitoyl)-glycerol-3-phosphate O-acyltransferase (HDG3PACT)
   Glycerol 3-phosphate + fa6coa,Iso-C16:0 CoA Isohexadecanoyl-CoA ⇌ 1-hexadecanoyl-sn-glycerol 3-phosphate + Coenzyme A  (cytoplasm)
   Genes: PFLA506_RS06035 or (PFLA506_RS19830 and PFLA506_RS24170)

5. phosphoglucosamine mutase (PGAMT), EC 5.4.2.10
   D-Glucosamine 1-phosphate ⇌ D-Glucosamine 6-phosphate  (cytoplasm)
   Genes: PFLA506_RS22490

6. Stearoyl-glycerol-3-phosphate O-acyltransferase (SGAT)
   Glycerol 3-phosphate + Stearoyl-CoA (n-C18:0CoA) → 1-octadecanoyl-sn-glycerol 3-phosphate + Coenzyme A  (cytoplasm)
   Genes: PFLA506_RS06035 or (PFLA506_RS24170 and PFLA506_RS19830)

7. Tetradecanoyl-CoA(myristoyl)-glycerol-3-phosphate O-acyltransferase (TDG3PACT)
   Glycerol 3-phosphate + Tetradecanoyl-CoA (n-C14:0CoA) ⇌ 1-tetradecanoyl-sn-glycerol 3-phosphate + Coenzyme A  (cytoplasm)
   Genes: PFLA506_RS06035 or (PFLA506_RS19830 and PFLA506_RS24170)

8. dTDP-4-amino-4,6-dideoxy-D-glucose transaminase (TDPAGTA), EC 2.6.1.59
   dTDP-4-dehydro-6-deoxy-alpha-D-glucose(2-) + L-glutamate → 2-Oxoglutarate + dTDP-4-amino-4,6-dideoxy-D-galactose  (cytoplasm)
   Genes: PFLA506_RS08480

9. DTDP-4-Dehydrorhamnose 3, 5-Epimerase (TDPDRE), EC 5.1.3.13
   dTDP-4-dehydro-6-deoxy-alpha-D-glucose(2-) → dTDP-4-dehydro-6-deoxy-L-mannose(2-)  (cytoplasm)
   Genes: PFLA506_RS01410

10. UDP-N-acetylenolpyruvoylglucosamine reductase (UAPGR), EC 1.1.1.158
   proton + Nicotinamide adenine dinucleotide phosphate - reduced + UDP-N-acetyl-3-O-(1-carboxyvinyl)-D-glucosamine → Nicotinamide adenine dinucleotide phosphate + UDP-N-acetylmuramate  (cytoplasm)
   Genes: PFLA506_RS15585 or PFLA506_RS22690

11. UDP-N-acetylmuramoyl-L-alanine synthetase (UAMAS), EC 6.3.2.8
   L-alanine + ATP + UDP-N-acetylmuramate → ADP + proton + hydrogenphosphate + UDP-N-acetylmuramoyl-L-alanine  (cytoplasm)
   Genes: PFLA506_RS04635

12. UDP-N-acetylmuramoyl-L-alanyl-D-glutamate synthetase (UAMAGS), EC 6.3.2.9
   ATP + D-Glutamate + UDP-N-acetylmuramoyl-L-alanine → ADP + proton + hydrogenphosphate + UDP-N-acetylmuramoyl-L-alanyl-D-glutamate  (cytoplasm)
   Genes: PFLA506_RS04620

13. UDP-N-acetylmuramoyl-L-alanyl-D-glutamyl-meso-2,6-diaminopimelate synthetase (UAAGDS), EC 6.3.2.13
   meso-2,6-Diaminoheptanedioate + ATP + UDP-N-acetylmuramoyl-L-alanyl-D-glutamate → ADP + proton + hydrogenphosphate + UDP-N-acetylmuramoyl-L-alanyl-D-gamma-glutamyl-meso-2,6-diaminopimelate  (cytoplasm)
   Genes: PFLA506_RS04605

14. UDP-N-acetylmuramoyl-L-alanyl-D-glutamyl-meso-2,6-diaminopimeloyl-D-alanyl-D-alanine synthetase (UGMDDS), EC 6.3.2.15
   D-Alanyl-D-alanine + ATP + UDP-N-acetylmuramoyl-L-alanyl-D-gamma-glutamyl-meso-2,6-diaminopimelate → ADP + proton + hydrogenphosphate + UDP-N-acetylmuramoyl-L-alanyl-D-glutamyl-meso-2,6-diaminopimeloyl-D-alanyl-D-alanine  (cytoplasm)

15. phospho-N-acetylmuramoyl-pentapeptide-transferase (meso-2,6-diaminopimelate) (PAPPT3), EC 2.7.8.13
   Undecaprenyl phosphate + UDP-N-acetylmuramoyl-L-alanyl-D-glutamyl-meso-2,6-diaminopimeloyl-D-alanyl-D-alanine → Undecaprenyl-diphospho-N-acetylmuramoyl-L-alanyl-D-glutamyl-meso-2,6-diaminopimeloyl-D-alanyl-D-alanine + UMP  (cytoplasm)
   Genes: PFLA506_RS04615

16. UDP-N-acetylglucosamine-N-acetylmuramyl-(pentapeptide)pyrophosphoryl-undecaprenol N-acetylglucosamine transferase (UAGPT3), EC 2.4.1.227
   UDP-N-acetyl-alpha-D-glucosamine(2-) + Undecaprenyl-diphospho-N-acetylmuramoyl-L-alanyl-D-glutamyl-meso-2,6-diaminopimeloyl-D-alanyl-D-alanine → proton + Undecaprenyl-diphospho-N-acetylmuramoyl-(N-acetylglucosamine)-L-ala-D-glu-meso-2,6-diaminopimeloyl-D-ala-D-ala + UDP  (cytoplasm)
   Genes: PFLA506_RS04630

17. glutamine synthetase (uaagmda) (GLNSP3), EC 6.3.1.2
   ATP + Ammonium + Undecaprenyl-diphospho-N-acetylmuramoyl-(N-acetylglucosamine)-L-ala-D-glu-meso-2,6-diaminopimeloyl-D-ala-D-ala → ADP + proton + hydrogenphosphate + Undecaprenyl-diphospho-N-acetylmuramoyl-(N-acetylglucosamine)-L-alanyl-D-glutaminyl-meso-2,6-diaminopimeloyl-D-alanyl-D-alanine  (cytoplasm)
   Genes: PFLA506_RS01640

18. Peptidoglycan subunit synthesis (PEPGLY)
   Peptidoglycan polymer (n-1 subunits) + proton + Undecaprenyl-diphospho-N-acetylmuramoyl-(N-acetylglucosamine)-L-ala-D-glu-meso-2,6-diaminopimeloyl-D-ala-D-ala → Peptidoglycan polymer (n subunits) + Carbon dioxide + Undecaprenyl diphosphate  (cytoplasm)
   Genes: PFLA506_RS01970 or PFLA506_RS22320

19. undecaprenyl-diphosphatase (UDCPDP), EC 3.6.1.27
   Water + Undecaprenyl diphosphate → proton + hydrogenphosphate + Undecaprenyl phosphate  (cytoplasm)
   Genes: PFLA506_RS11240 or PFLA506_RS12690

20. phospho-N-acetylmuramoyl-pentapeptide-transferase (gamma-glutamate) (PAPPT2), EC 2.7.8.13
   UDP-N-acetylmuramoyl-L-alanyl-gamma-D-glutamyl-L-lysyl-D-alanyl-D-alanine + Undecaprenyl phosphate → Undecaprenyl-diphospho-N-acetylmuramoyl-L-alanyl-gamma-D-glutamyl-L-lysyl-D-alanyl-D-alanine + UMP  (cytoplasm)
   Genes: PFLA506_RS04615

21. UDP-N-acetylglucosamine-N-acetylmuramyl-(pentapeptide)pyrophosphoryl-undecaprenol N-acetylglucosamine transferase (UAGPT2), EC 2.4.1.227
   Undecaprenyl-diphospho-N-acetylmuramoyl-L-alanyl-gamma-D-glutamyl-L-lysyl-D-alanyl-D-alanine + UDP-N-acetyl-alpha-D-glucosamine(2-) → proton + Undecaprenyl-diphospho-N-acetylmuramoyl-(N-acetylglucosamine)-L-alanyl-gamma-D-glutamyl-L-lysyl-D-alanyl-D-alanine + UDP  (cytoplasm)
   Genes: PFLA506_RS04630

22. glutamine synthetase (uaaGgla) (GLNSP2), EC 6.3.1.2
   ATP + Ammonium + Undecaprenyl-diphospho-N-acetylmuramoyl-(N-acetylglucosamine)-L-alanyl-gamma-D-glutamyl-L-lysyl-D-alanyl-D-alanine → ADP + proton + hydrogenphosphate + Undecaprenyl-diphospho-N-acetylmuramoyl-(N-acetylglucosamine)-L-alanyl-D-isoglutaminyl-L-lysyl-D-alanyl-D-alanine  (cytoplasm)
   Genes: PFLA506_RS01640

23. Undecaprenyl diphosphate synthase (UDCPDPS), EC 2.5.1.31
   Farnesyl diphosphate + 8 Isopentenyl diphosphate → 8 Diphosphate + Undecaprenyl diphosphate  (cytoplasm)
   Genes: PFLA506_RS06130

Genes: PFLA506_RS23415, PFLA506_RS23420, PFLA506_RS26795, PFLA506_RS01640, PFLA506_RS06035, PFLA506_RS19830, PFLA506_RS24170, PFLA506_RS04615, PFLA506_RS01970, PFLA506_RS22320, PFLA506_RS22490, PFLA506_RS08480, PFLA506_RS01410, PFLA506_RS04605, PFLA506_RS04630, PFLA506_RS04620, PFLA506_RS04635, PFLA506_RS15585, PFLA506_RS22690, PFLA506_RS11240, PFLA506_RS12690, PFLA506_RS06130